Phenylalanine metabolism in Staphylococcus capitis
Subsystem of 29388.0 (lanl/friendlyNets), a genome-scale metabolic model of Staphylococcus capitis. It holds 3 reactions and 5 genes.
The model file names no subsystems; reactions are grouped by the subsystem or pathway that their identifiers have in BiGG, VMH, KEGG or MetaCyc, so a group may be only a fragment of its pathway.

reaction | equation | compartment | EC | gene rule | PMID
2-phenylacetamide amidohydrolase | 2-Phenylacetamide + H2O + H+ <-> NH3 + PACT | cytosol | 3.5.1.4 | WP_002454250.1 or WP_267263557.1 | -
acetaldehyde:NAD+ oxidoreductase (CoA-acetylating) | NAD + CoA + Acetaldehyde <-> NADH + Acetyl-CoA + H+ | cytosol | 1.2.1.10 | WP_064262729.1 | -
L-Phenylalanine:2-oxoglutarate aminotransferase | 2-Oxoglutarate + L-Phenylalanine <-> L-Glutamate + Phenylpyruvate | cytosol | 2.6.1.1, 2.6.1.5, 2.6.1.57 | WP_002453646.1 or WP_002452720.1 | -